# De Novo Triacylglycerol Biosynthesis TG(22:0/20:5(5Z,8Z,11Z,14Z,17Z)/16:1(9Z)) (SMP0134373)

Organism: Mus musculus
Category: Metabolite Pathway / Metabolic

## Reactions among these elements
1. Dihydroxyacetone phosphate + NADH => Glycerol 3-phosphate + NAD; catalyst: Glycerol-3-phosphate dehydrogenase [NAD(+)], cytoplasmic (Gpd1)
2. Docosanoyl-CoA + Glycerol 3-phosphate => Coenzyme A + LysoPA(22:0/0:0); catalyst: Glycerol-3-phosphate acyltransferase (Gpam)
3. LysoPA(22:0/0:0) + Eicosapentaenoyl-CoA => Coenzyme A + PA(22:0/20:5(5Z,8Z,11Z,14Z,17Z)); catalyst: 1-Acyl-sn-glycerol-3-phosphate acyltransferase
4. PA(22:0/20:5(5Z,8Z,11Z,14Z,17Z)) + Water => DG(22:0/20:5(5Z,8Z,11Z,14Z,17Z)/0:0) + Phosphate; catalyst: Phosphatidate phosphatase
5. DG(22:0/20:5(5Z,8Z,11Z,14Z,17Z)/0:0) + Palmitoleyl-CoA => TG(22:0/20:5(5Z,8Z,11Z,14Z,17Z)/16:1(9Z)) + Coenzyme A; catalyst: Diacylglycerol O-acyltransferase

## Proteins
Glycerol-3-phosphate dehydrogenase [NAD(+)], cytoplasmic (Gpd1, P13707)

## Metabolites
Coenzyme A; DG(22:0/20:5(5Z,8Z,11Z,14Z,17Z)/0:0); Dihydroxyacetone phosphate; Docosanoyl-CoA; Eicosapentaenoyl-CoA; Glycerol 3-phosphate; Hydrogen Ion; LysoPA(22:0/0:0); NAD; NADH; PA(22:0/20:5(5Z,8Z,11Z,14Z,17Z)); Palmitoleyl-CoA; Phosphate; TG(22:0/20:5(5Z,8Z,11Z,14Z,17Z)/16:1(9Z)); Water

## Summary
A triglyceride (TG, triacylglycerol, TAG, or triacylglyceride) is an ester derived from glycerol and three fatty acids. Triglycerides are the main constituents of body fat in humans and other animals, as well as vegetable fat. They are also present in the blood to enable the bidirectional transference of adipose fat and blood glucose from the liver, and are a major component of human skin oils. (Wikipedia) De novo biosynthesis of triglycerides is also known as the phosphatidic acid pathway, and it is mainly associated with the liver and adipose tissue. All membrane-localized enzymes are coloured dark green in the image. First, dihydroxyacetone phosphate (or glycerone phosphate) from glycolysis is used by the cytosolic enzyme glycerol-3-phosphate dehydrogenase [NAD(+)] to synthesize sn-glycerol 3-phosphate. Second, the mitochondrial outer membrane enzyme glycerol-3-phosphate acyltransferase esterifies an acyl-group to the sn-1 position of sn-glycerol 3-phosphate to form 1-acyl-sn-glycerol 3-phosphate (lysophosphatidic acid or LPA). The next three steps are localized to the endoplasmic reticulum membrane. The enzyme 1-acyl-sn-glycerol-3-phosphate acyltransferase converts LPA into phosphatidic acid (1,2-diacyl-sn-glycerol 3-phosphate) by esterifying an acyl-group to the sn-2 position of the glycerol backbone. Next, magnesium-dependent phosphatidate phosphatase catalyzes the conversion of phosphatidic acid into diacylglycerol. Last, the enzyme diacylglycerol O-acyltransferase synthesizes triacylglycerol from diacylglycerol and a fatty acyl-CoA.

## References
PMID 3027100, PMID 3755721, PMID 3015943, PMID 1721057, PMID 16682971, PMID 16141072, PMID 9299423, PMID 14656967, PMID 15367102, PMID 11792863, PMID 11138012, PMID 9789033